Citric Acid Cycle in Pleurocapsa sp PCC 7327
Subsystem of EMBL GEMs Pleurocapsa sp PCC 7327, a genome-scale metabolic model of Pleurocapsa sp PCC 7327. It holds 5 reactions and 7 genes.
The model file names no subsystems; reactions are grouped by the subsystem or pathway that their identifiers have in BiGG, VMH, KEGG or MetaCyc, so a group may be only a fragment of its pathway.

1. Malate dehydrogenase (MDH), EC 1.1.1.37
   L-Malate + NAD+ <-> H+ + NADH + Oxaloacetate  (cytosol)
   Genes: WP_041392003.1 or WP_041392193.1

2. Citrate synthase (CS), EC 2.3.3.3
   Acetyl-CoA + H2O + Oxaloacetate -> Citrate + CoA + H+  (cytosol)
   Genes: WP_015144810.1

3. Aconitase (ACONT), EC 4.2.1.3
   Citrate <-> Isocitrate  (cytosol)
   Genes: WP_015143317.1

4. Isocitrate dehydrogenase (NADP) (ICDHyr), EC 1.1.1.42
   Isocitrate + NADP+ <-> 2-Oxoglutarate + CO2 + NADPH  (cytosol)
   Genes: WP_015144607.1

5. Succinyl-CoA synthetase (ADP-forming) (SUCOAS), EC 6.2.1.5
   ATP + CoA + Succinate <-> ADP + Phosphate + Succinyl-CoA  (cytosol)
   Genes: WP_015142345.1 and WP_015142346.1

Genes: WP_015143317.1, WP_015144810.1, WP_015144607.1, WP_041392003.1, WP_041392193.1, WP_015142345.1, WP_015142346.1